De Novo Triacylglycerol Biosynthesis TG(20:1(11Z)/20:3(8Z,11Z,14Z)/20:2(11Z,14Z)) (SMP0160132)

Organism: Bos taurus
Category: Metabolite Pathway / Metabolic
Propagated by homology from SMP0034471

Summary:
A triglyceride (TG, triacylglycerol, TAG, or triacylglyceride) is an ester derived from glycerol and three fatty acids. Triglycerides are the main constituents of body fat in humans and other animals, as well as vegetable fat. They are also present in the blood to enable the bidirectional transference of adipose fat and blood glucose from the liver, and are a major component of human skin oils. (Wikipedia) De novo biosynthesis of triglycerides is also known as the phosphatidic acid pathway, and it is mainly associated with the liver and adipose tissue. All membrane-localized enzymes are coloured dark green in the image. First, dihydroxyacetone phosphate (or glycerone phosphate) from glycolysis is used by the cytosolic enzyme glycerol-3-phosphate dehydrogenase [NAD(+)] to synthesize sn-glycerol 3-phosphate. Second, the mitochondrial outer membrane enzyme glycerol-3-phosphate acyltransferase esterifies an acyl-group to the sn-1 position of sn-glycerol 3-phosphate to form 1-acyl-sn-glycerol 3-phosphate (lysophosphatidic acid or LPA). The next three steps are localized to the endoplasmic reticulum membrane. The enzyme 1-acyl-sn-glycerol-3-phosphate acyltransferase converts LPA into phosphatidic acid (1,2-diacyl-sn-glycerol 3-phosphate) by esterifying an acyl-group to the sn-2 position of the glycerol backbone. Next, magnesium-dependent phosphatidate phosphatase catalyzes the conversion of phosphatidic acid into diacylglycerol. Last, the enzyme diacylglycerol O-acyltransferase synthesizes triacylglycerol from diacylglycerol and a fatty acyl-CoA.

Reactions among these elements:
1. Dihydroxyacetone phosphate + NADH => Glycerol 3-phosphate + NAD; catalysed by Glycerol-3-phosphate dehydrogenase [NAD(+)], cytoplasmic (GPD1)
2. Gondoyl-CoA + Glycerol 3-phosphate => Coenzyme A + LysoPA(20:1(11Z)/0:0); catalysed by Glycerol-3-phosphate acyltransferase (GNPAT)
3. LysoPA(20:1(11Z)/0:0) + Dihomo-γ-Linolenoyl-CoA => Coenzyme A + PA(20:1(11Z)/20:3(8Z,11Z,14Z)); catalysed by 1-Acyl-sn-glycerol-3-phosphate acyltransferase (AGPAT1)
4. PA(20:1(11Z)/20:3(8Z,11Z,14Z)) + Water => DG(20:1(11Z)/20:3(8Z,11Z,14Z)/0:0) + Phosphate; catalysed by Phosphatidate phosphatase
5. DG(20:1(11Z)/20:3(8Z,11Z,14Z)/0:0) + Eicosadienoyl-CoA => TG(20:1(11Z)/20:3(8Z,11Z,14Z)/20:2(11Z,14Z)) + Coenzyme A; catalysed by Diacylglycerol O-acyltransferase

Proteins:
Glycerol-3-phosphate dehydrogenase [NAD(+)], cytoplasmic (GPD1, Q5EA88)

Metabolites:
Coenzyme A; DG(20:1(11Z)/20:3(8Z,11Z,14Z)/0:0); Dihomo-γ-Linolenoyl-CoA; Dihydroxyacetone phosphate; Eicosadienoyl-CoA; Glycerol 3-phosphate; Gondoyl-CoA; Hydrogen Ion; LysoPA(20:1(11Z)/0:0); NAD; NADH; PA(20:1(11Z)/20:3(8Z,11Z,14Z)); Phosphate; TG(20:1(11Z)/20:3(8Z,11Z,14Z)/20:2(11Z,14Z)); Water

References:
PMID 16305752, PMID 16276094, PMID 11860120, PMID 19393038, PMID 11827942, PMID 12077321